856.21 (emmamglass/PATHGENN): Reactions with no subsystem
Organism: Fusobacterium varium
86 reactions and 112 genes.
The model names genes by KEGG entries, such as aoz:HUE56_19560. These are probably homologs, not this organism's own genes.

reaction | equation | compartment | EC | gene rule | PMID
rxn03372_c: ATP:adenylylsulfate 3'-phosphotransferase | Adenylylselenate + ATP ⇌ 3'-Phosphoadenylylselenate + ADP + H+ | cytosol | 2.7.1.25 | aoz:HUE56_19560 or cck:Ccar_10415 or pmob:HG718_01310 or rpe:RPE_1761 or min:Minf_1880 or chel:AL346_24295 | -
rxn06485_c: tRNA-guanine:queuine tRNA-ribosyltransferase | Base Q + tRNA guanine ⇌ tRNA queuine + Guanine | cytosol | 2.4.2.29 | ful:C4N20_16300 or psf:PSE_3210 | -
rxn00265_c: Citrate Oxaloacetate-Lyase (Forming Acetate From The Pro-S Carboxymethyl Group Of Citrate) | Citrate ⇌ Acetate + Oxaloacetate | cytosol | 4.1.3.6 | ful:C4N20_08395 or ful:C4N20_01135 or ful:C4N20_08400 or fva:FV113G1_25130 or ful:C4N20_01140 or ful:C4N20_08405 | -
rxn06694_c: Acetate:citrate-(pro-3S)-lyase(thiol-form) ligase (AMP-forming) | Citrate (pro-3S)-lyase (thiol form) + ATP + Acetate ⇌ Citrate (pro-3S)-lyase (acetyl form) + PPi + AMP + H+ | cytosol | 6.2.1.22 | ful:C4N20_02765 or fva:FV113G1_07080 | -
rxn31408_c: Hydrogen Sulfide Nadp Oxidoreductase | H2S + 3 H2O + NADP ⇌ Sulfite + NADPH + 5 H+ | cytosol | - | ful:C4N20_11600 or dpg:DESPIGER_1696 or fva:FV113G1_10960 or salq:SYNTR_0268 or ful:C4N20_11605 | -
rxn32605_c: dTDPglucose 4-epimerase | dTDPglucose ⇌ dTDP-galactose | cytosol | 5.1.3.2 | cbol:CGC65_26310 or cdy:F3K33_13220 or ful:C4N20_09360 or pnp:IJ22_15260 or fva:FV113G1_09230 or hcv:FTV88_1153 | -
rxn35454_c: (FeFe)-hydrogenase | 2 Reducedferredoxin + 2 H+ ⇌ 2 Oxidizedferredoxin + H2 | cytosol | 1.12.7.2, 1.12.99.- | rpx:Rpdx1_0128 or dwd:DSCW_39420 or fva:FV113G1_17810 | -
rxn31312_c: 2-oxoglutarate synthase | Succinyl-CoA + CO2 + H+ + Reducedferredoxin ⇌ CoA + 2-Oxoglutarate + Oxidizedferredoxin | cytosol | 1.2.7.3 | fva:FV113G1_27590 or fva:FV113G1_27580 or fva:FV113G1_27570 or fva:FV113G1_27600 | -
rxn35488_c: Hydrogen-sulfide:ferredoxin oxidoreductase | Selenite + 7 H+ + 6 Reducedferredoxin ⇌ Selenide + 3 H2O + 6 Oxidizedferredoxin | cytosol | 1.8.7.1 | fva:FV113G1_01810 | -
rxn15833_c: 2-dehydro-L-idonate:NADP+ 5-oxidoreductase | 2-Dehydro-D-galactonate + NADP ⇌ 2,5-diketo-D-gluconate + NADPH + H+ | cytosol | 1.1.1.274 | sls:SLINC_6971 | -
rxn16221_c: CTP:tRNA cytidylyltransferase | CTP + tRNA with a 3' cytidine ⇌ tRNA with a 3' CC + PPi + H+ | cytosol | 2.7.7.72 | fva:FV113G1_20550 or csn:Cyast_2143 or jda:BW727_100661 | -
rxn16223_c: ATP:tRNA adenylyltransferase | tRNA with a 3' CC + ATP ⇌ tRNA with a 3' CCA end + PPi + H+ | cytosol | 2.7.7.72 | fva:FV113G1_20550 or csn:Cyast_2143 or jda:BW727_100661 | -
rxn06817_c: (5-L-Glutamyl)-Peptide:Se-Methylselenocysteine 5-Glutamyltransferase | Se-Methylselenocysteine + (5-L-Glutamyl)-peptide ⇌ 5-L-Glutamyl-Se-methylselenocysteine + Peptide | cytosol | 2.3.2.2 | fva:FV113G1_27300 or ful:C4N20_09780 or ful:C4N20_10035 | -
rxn31675_c: gamma-glutamyltranspeptidase family protein | Leukotriene C4 + H2O ⇌ LTD4 + 2-Aminoglutaric acid | cytosol | 2.3.2.2 | fva:FV113G1_27300 or ful:C4N20_09780 or ful:C4N20_10035 | -
rxn31443_c: Gamma Glutamyl Beta Aminopropiononitrile Amidohydrolase | 2-Aminoglutaric acid + H+ + L-3-Cyanoalanine → gamma-Glutamyl-3-aminopropiononitrile + H2O + CO2 | cytosol | - | fva:FV113G1_27300 or ful:C4N20_09780 or ful:C4N20_10035 | -
rxn31394_c: Udp Glucose Nad 6 Oxidoreductase | H2O + NAD + UDP-glucose → UDPglucuronate + NADH + 4 H+ | cytosol | - | fva:FV113G1_10720 | -
rxn07241_c: Alpha-D-Glucuronate:N-Acetyl-Beta-D-Galactosaminyl-(1->4)-Beta-D-Glucuronosyl-Proteoglycan 3-Beta-Glucuronosyltransferase | N-Acetyl-beta-D-galactosaminyl-(1->4)-beta-D- glucuronosylproteoglycan + UDPglucuronate ⇌ beta-D-Glucuronosyl-(1->3)-N-acetyl-beta-D-galactosaminyl-(1->4)- beta-D-glucuronosylproteoglycan + UDP | cytosol | 2.4.1.226 | fbl:Fbal_0446 or ifl:C1H71_08995 or this:HZT40_01845 | -
rxn26310_c: Pled | 2 GTP ⇌ cdiGMP + 2 PPi + 2 H+ | cytosol | 2.7.7.65 | mpy:Mpsy_1340 or paih:ASL14_26080 or kst:KSMBR1_1896 or mmet:MCMEM_0128 or gtl:EP073_00665 or des:DSOUD_1479 or wsu:WS0414 or rbe:RBE_0973 or mzi:HWN40_06070 or twi:Thewi_2388 or gpi:GPICK_07395 or tpd:Teth39_1377 or pmx:PERMA_1871 or pcm:AY601_2202 or nap:C3L23_00405 | -
rxn26073_c: Phosphodiesterase (Misleading) | H2O + cdiGMP ⇌ 5'-Phosphoguanylyl(3'->5')guanosine + H+ | cytosol | 3.1.4.52 | keu:S101446_02025 or enf:AKI40_0896 or kre:GWK63_07330 | -
rxn14132_c: [enzyme]-S-sulfanylcysteine:tRNA-uridine sulfurtransferase(ATP-hydrolysing) | tRNA uridine + C15812 + ATP ⇌ tRNA containing s2U + C15811 + PPi + AMP | cytosol | 2.8.1.4 | ful:C4N20_15515 or fva:FV113G1_05040 or rxy:Rxyl_1354 or fva:FV113G1_24160 | -
rxn03094_c: Glycodeoxycholate amidohydrolase | Glycodeoxycholate + H2O ⇌ Deoxycholate + Glycine | cytosol | 3.5.1.24 | fva:FV113G1_28320 | -
protein_rxn: Protein biosynthesis | 0.5 L-Alanine + 0.25 L-Arginine + 0.5 L-Asparagine + 0.5 L-Aspartate + 0.05 L-Cysteine + 0.25 L-Glutamine + 0.5 L-Glutamate + 0.5 Glycine + 0.05 L-Histidine + 0.5 L-Isoleucine + 0.5 L-Leucine + 0.5 L-Lysine + 0.25 L-Methionine + 0.5 L-Phenylalanine + 0.25 L-Proline + 0.5 L-Serine + 0.5 L-Threonine + 0.05 L-Tryptophan + 0.25 L-Tyrosine + 0.5 L-Valine + H2O + 20 ATP → Protein biosynthesis + 20 ADP + 20 Phosphate | cytosol | - | - | -
biomass_GmNeg: Biomass Reaction | 0.4 Protein biosynthesis + 0.15 RNA transcription + 0.05 DNA replication + 0.05 Lipid + 0.2 Cofactor Pool + 20 H2O + 20 ATP → Biomass + 20 ADP + 20 Phosphate | cytosol | - | - | -
rxn03095_c: Taurodeoxycholate amidohydrolase | Taurodeoxycholate + H2O ⇌ Taurine + Deoxycholate | cytosol | 3.5.1.24 | fva:FV113G1_28320 | -
rxn32907_c: O-Succinylhomoserine (Thiol)-Lyase | L-Cysteine + O-Succinyl-L-homoserine → Cystathionine + Succinate + H+ | cytosol | 2.5.1.48 | fnu:FN1745 | -
rxn06429_c: NADH:(quinone-acceptor) oxidoreductase | Vitamin K + NADH + H+ ⇌ Reduced Vitamin K + NAD | cytosol | 1.6.5.2 | fva:FV113G1_01850 or dat:HRM2_16600 | -
rxn16520_c: UDP-N-acetyl-D-glucosamine:protein-O-beta-N-acetyl-D-glucosaminyl transferase | UDP-N-acetylglucosamine + [Protein]-L-serine ⇌ UDP + [Protein]-3-O-(N-acetyl-D-glucosaminyl)-L-serine | cytosol | 2.4.1.255 | bfz:BAU07_15440 or aba:Acid345_4728 or tsn:W908_06400 | -
rxn01684_c: Purine-Nucleoside:Phosphate Ribosyltransferase | Purine + Ribose 1-phosphate → Nebularine + Phosphate | cytosol | 2.4.2.1 | fva:FV113G1_32880 | -
rxn33884_c: Cytochrome C Oxidase | 4 Cytochrome c2+ + O2 + 4 H+ ⇌ 4 Cytochrome c3+ + 2 H2O | cytosol | 1.7.2.1, 1.9.3.1 | hhy:Halhy_4875 | -
rxn03264_c: Atp:L-Selenomethione S-Adenosyltransferase | H2O + ATP + Selenomethionine ⇌ Se-Adenosylselenomethionine + Phosphate + PPi + H+ | cytosol | 2.5.1.6 | fva:FV113G1_25120 | -
rxn15882_c: ATP:N-acetyl-D-glucosamine 1-phosphotransferase | ATP + N-Acetyl-beta-D-glucosamine ⇌ 2-acetamido-2-deoxy-1-O-phosphonato-alpha-D-glucopyranose + ADP + H+ | cytosol | 2.7.1.162 | rva:Rvan_3095 or mbas:ALGA_0544 | -
rxn02875_c: N-Acetylmuramoyl-Ala amidohydrolase | N-Acetylmuramoyl-Ala + H2O ⇌ N-Acetyl-D-muramoate + L-Alanine | cytosol | 3.5.1.28 | ppe:PEPE_0453 or fva:FV113G1_33350 or fnu:FN0164 | -
rxn31424_c: Geranylgeranyl Reductase | NADPH + 5 H+ + Geranylgeranyl diphosphate ⇌ NADP + Phytyl diphosphate | cytosol | - | fva:FV113G1_19790 | -
rxn06522_c: Monocarboxylic acid amide amidohydrolase | Monocarboxylic acid amide + H2O ⇌ NH3 + Carboxylic acid | cytosol | 3.5.1.4 | ful:C4N20_07140 or lagg:B0E33_10030 or vei:Veis_0353 | -
rxn02030_c: Acetaldehyde oxime hydro-lyase | Aldoxime ⇌ H2O + R-CN | cytosol | 4.99.1.5 | noh:G5V57_16060 | -
rxn31437_c: Nicotinate Nucleotide Pyrophosphate Phosphoribosyltransferase Carboxylating | 3 Quinolinate + H+ + 5 PRPP → 13 CO + 6 PPi + 3 Nicotinate ribonucleotide | cytosol | - | ful:C4N20_03255 | -
rxn15724_c: R08125 | Fructoselysine 6-phosphate + H2O ⇌ D-Lysine + beta-D-Glucose 6-phosphate | cytosol | 3.5.-.- | csh:Closa_3647 | -
rxn15078_c: 6-Phospho-Beta-D-Glucosyl-(1->4)-D-Glucose 6-Phosphoglucohydrolase | cellobiose 6-phoshate + H2O ⇌ beta-D-Glucose + beta-D-Glucose 6-phosphate | cytosol | 3.2.1.86 | fva:FV113G1_31180 | -
rxn16623_c: 4-amino-4-deoxy-alpha-L-arabinopyranosyl ditrans,octacis-undecaprenyl phosphate:KDO2-lipid A 4-amino-4-deoxy-alpha-L-arabinopyranosyltransferase | Undecaprenyl phosphate alpha-L-Ara4N + kdo2-lipid a ⇌ alpha-Kdo-(2->4)-alpha-Kdo-(2->6)-[4-P-L-Ara4N]-lipid A + (2Z,6Z,10Z,14Z,18Z,22Z,26Z,30Z,34E,38E)-3,7,11,15,19,23,27,31,35,39,43-undecamethyltetratetraconta-2,6,10,14,18,22,26,30,34,38,42-undecaen-1-yl phosphate | cytosol | 2.4.2.43 | alm:AO498_13515 | -
rxn22826_c: Undecaprenyl Phosphate-Alpha-L-Ara4N Transferase | Lipid IV(A) + Undecaprenyl phosphate alpha-L-Ara4N ⇌ Lipid IIA + (2Z,6Z,10Z,14Z,18Z,22Z,26Z,30Z,34E,38E)-3,7,11,15,19,23,27,31,35,39,43-undecamethyltetratetraconta-2,6,10,14,18,22,26,30,34,38,42-undecaen-1-yl phosphate | cytosol | 2.4.2.43 | alm:AO498_13515 | -
rxn22827_c: Undecaprenyl Phosphate-Alpha-L-Ara4N Transferase | kdo2-lipid iva + Undecaprenyl phosphate alpha-L-Ara4N ⇌ 4'-alpha-L-Ara4N-alpha-KDO-(2->4)-alpha-KDO-(2->6)-lipid IVA + (2Z,6Z,10Z,14Z,18Z,22Z,26Z,30Z,34E,38E)-3,7,11,15,19,23,27,31,35,39,43-undecamethyltetratetraconta-2,6,10,14,18,22,26,30,34,38,42-undecaen-1-yl phosphate | cytosol | 2.4.2.43 | alm:AO498_13515 | -
rxn16485_c: UDP-glucose:ditrans,octacis-undecaprenyl-phosphate glucose phosphotransferase | (2Z,6Z,10Z,14Z,18Z,22Z,26Z,30Z,34E,38E)-3,7,11,15,19,23,27,31,35,39,43-undecamethyltetratetraconta-2,6,10,14,18,22,26,30,34,38,42-undecaen-1-yl phosphate + UDP-glucose ⇌ alpha-D-Glucopyranosyl-diphospho-ditrans,octacis-undecaprenol + UMP | cytosol | 2.7.8.31 | psu:Psesu_2996 or pbor:BSF38_00473 or bfs:BF9343_2695 | -
rxn34626_c: (S)-2-Acetolactate pyruvate-lyase (carboxylating) | 2-Hydroxyethyl-ThPP + Pyruvate ⇌ (2S)-2-hydroxy-2-methyl-3-oxobutanoate + TPP | cytosol | 2.2.1.6 | rub:GBA63_11955 or bfg:BF638R_2594 | -
rxn31792_c: (S)-2-Aceto-2-hydroxybutanoate pyruvate-lyase (carboxylating) | 2-Oxobutyrate + 2-Hydroxyethyl-ThPP ⇌ 2-Aceto-2-hydroxybutanoate + TPP | cytosol | 2.2.1.6 | rub:GBA63_11955 or bfg:BF638R_2594 | -
rxn33391_c: 2-Acetolactate pyruvate-lyase (carboxylating) | Pyruvate + 2-Hydroxyethyl-ThPP ⇌ TPP + ALCTT | cytosol | 2.2.1.6 | rub:GBA63_11955 or bfg:BF638R_2594 | -
rxn34789_c: glutathione-disulfide reductase | NADH + H+ + Oxidized glutathione ⇌ NAD + 2 GSH | cytosol | 1.8.1.7 | llm:llmg_2331 | -
rxn06741_c: Udp-N-Acetyl-D-Galactosamine:D-Glucuronyl-N-Acetyl-1,3-Beta-D-Galactosaminylproteoglycan Beta-1,4-N-Acetylgalactosaminyltransferase | D-Glucuronyl-N-acetyl-1,3-beta-D-galactosaminylproteoglycan + UDP-N-acetyl-D-galactosamine ⇌ N-Acetyl-beta-D-galactosaminyl-1,4-beta-D-glucuronyl-N-acetyl-1,3- beta-D-galactosaminylproteoglycan + UDP | cytosol | 2.4.1.175 | fbl:Fbal_0446 or ifl:C1H71_08995 or this:HZT40_01845 | -
rxn11663_c: 4-(phosphonooxy)threonine:NAD oxidoreductase | NAD + 4-(Phosphonooxy)-threonine → NADH + CO2 + 3-Amino-2-oxopropyl phosphate | cytosol | 1.1.1.262 | rhk:Kim5_PC00514 | -
rxn04051_c: precorrin-6Y C5,15-methyltransferase (decarboxylating) | Cobalt-precorrin 6B + 2 S-Adenosyl-L-methionine ⇌ Cobalt-precorrin 8 + CO2 + 2 S-Adenosyl-homocysteine + H+ | cytosol | 2.1.1.132 | ful:C4N20_15065 or fva:FV113G1_14510 | -
rxn33497_c: Fructokinase | ATP + D-Fructose ⇌ ADP + H+ + D-fructose-6-phosphate | cytosol | 2.7.1.1, 2.7.1.4 | fva:FV113G1_03150 | -
rxn32425_c: Cyanoglycoside glucohydrolase | Cyanoglycoside + H2O ⇌ Cyanohydrin + D-Glucose | cytosol | 3.2.1.21 | now:GBF35_11770 | -
rxn38078_c: Dihydrolipoamide Dehydrogenase | Dihydrolipoamide + NAD ⇌ NADH + H+ + Lipoamide | cytosol | 1.8.1.4 | rig:AOQ88_00325 | -
rxn30541_c: 3-Methyl-2-Oxobutanoate:Lipoamide Oxidoreductase(Decarboxylating And Acceptor-2-Methylpropanoylating) | Lipoamide + H+ + 3-Methyl-2-oxobutanoate → S-(2-Methylpropionyl)-dihydrolipoamide + CO2 | cytosol | 1.2.4.4 | sta:STHERM_c19760 | -
rxn31250_c: 2-oxoisovalerate dehydrogenase, putative / 3-methyl-2-oxobutanoate dehydrogenase, putative / branched-chain alpha-keto acid dehydrogenase E1 alpha subunit, putative | 2-Oxo-3-methylvalerate + H+ + Lipoamide ⇌ S-(2-Methylbutanoyl)-dihydrolipoamide + CO2 | cytosol | 1.2.4.4 | sta:STHERM_c19760 | -
rxn09532_c: acyl carrier protein synthase, mitochondrial | H2O + CoA → Adenosine 3-5-bisphosphate + 2 H+ + Phosphopantetheine | cytosol | - | - | -
rxn32810_c: 3'(2'),5'-BISPHOSPHATE-NUCLEOTIDASE-RXN | Adenosine 3-5-bisphosphate + H2O → Phosphate + AMP | cytosol | 3.1.3.7 | dat:HRM2_10850 or fva:FV113G1_14180 or fva:FV113G1_05130 or cno:NT01CX_1661 | -
rxn10202_c: Glycerol-3-Phosphate: Acyl-Coa Acyltransferase (16:0) | H+ + Glycerol-3-phosphate + Palmitoyl-CoA → CoA + 1-hexadecanoyl-sn-glycerol 3-phosphate | cytosol | 2.3.1.15 | - | -
rxn10211_c: palmitoyl-1-acylglycerol-3-phosphate O-acyltransferase | 1-hexadecanoyl-sn-glycerol 3-phosphate + Palmitoyl-CoA → 1,2-dihexadecanoyl-sn-glycerol 3-phosphate + CoA | cytosol | 2.3.1.51 | - | -
rxn08309_c: CDP-diacylglycerol synthetase (n-C16:0) | CTP + 1,2-dihexadecanoyl-sn-glycerol 3-phosphate → PPi + H+ + CDP-1,2-dihexadecanoylglycerol | cytosol | 2.7.7.41 | - | -
rxn09111_c: Phosphatidylglycerol synthase (n-C16:0) | CDP-1,2-dihexadecanoylglycerol + Glycerol-3-phosphate → Phosphatidylglycerophosphate dihexadecanoyl + CMP | cytosol | 2.7.8.5 | - | -
lipid_rxn: Lipid composition | 0.005 Phosphatidylglycerophosphate ditetradecanoyl + 0.005 Phosphatidylglycerophosphate dihexadecanoyl + 0.005 Phosphatidylglycerol dioctadecanoyl + 0.005 Diglucosyl-1,2 dipalmitoylglycerol + 0.005 Diglucosyl-1,2 dimyristoylglycerol + 0.005 Monoglucosyl-1,2 dipalmitoylglycerol + 0.005 Monoglucosyl-1,2 dimyristoylglycerol → Lipid | cytosol | - | - | -
rxn09065_c: Phosphatidate phosphatase (n-C16:0) | H2O + 1,2-dihexadecanoyl-sn-glycerol 3-phosphate → Phosphate + H+ + 1,2-Diacyl-sn-glycerol dihexadecanoyl | cytosol | 3.1.3.4 | - | -
rxn10280_c: palmitoyl-UDP-glucosyltransferase (monoglucosyl) | 1,2-Diacyl-sn-glycerol dihexadecanoyl + UDP-glucose → UDP + Monoglucosyl-1,2 dipalmitoylglycerol | cytosol | - | - | -
rxn10271_c: palmitoyl-UDP-glucosyltransferase (diglucosyl) | Monoglucosyl-1,2 dipalmitoylglycerol + UDP-glucose → Diglucosyl-1,2 dipalmitoylglycerol + UDP | cytosol | - | - | -
rxn38868_c: Deoxycytidine kinase | ATP + Deoxycytidine → H+ + dCMP + dGDP | cytosol | 2.7.1.74 | - | -
dna_rxn: DNA replication | dATP + 0.5 dCTP + TTP + 0.5 dGTP + 4 ATP + H2O → DNA replication + 4 ADP + 4 Phosphate + PPi | cytosol | - | - | -
rxn05229_c: NCAIR synthetase and NCAIR mutase | ATP + H2CO3 + AIR → ADP + Phosphate + H+ + 5'-Phosphoribosyl-4-carboxy-5-aminoimidazole | cytosol | - | - | -
rxn20819_c: RXN-10033 | NH3 + H+ + 5-Dehydroquinate → 4 H2O + ABEE | cytosol | - | - | -
cofactor_rxn: Cofactor Pool | 0.005 Ca2+ + 0.005 BIOT + 0.005 PAN + 0.005 Pyridoxol + 0.005 Folate + 0.005 Nicotinamide + 0.005 ABEE + 0.005 Riboflavin + 0.005 Thiamin + 0.005 Co2+ + 0.005 Mn2+ + 0.005 Mg + 0.005 Na+ + 0.005 Fe2+ + 0.005 K+ + 0.005 Cl- + 0.005 Acetyl-CoA + 0.0005 CoA + 0.0005 FAD + 0.005 NAD + 0.005 NADH + 0.005 NADP + 0.005 NADPH + 0.005 ATP + 0.005 ADP + 0.5 Phosphate + 0.005 PPi + 0.005 GTP + 0.005 GDP → Cofactor Pool | cytosol | - | - | -
rna_rxn: RNA transcription | 0.5 CTP + 0.5 UTP + 2 ATP + 0.5 GTP + H2O → RNA transcription + 2 ADP + 2 Phosphate + PPi | cytosol | - | - | -
rxn10954_c: Fatty Acid Biosynthesis (N-C18:0) | 16 NADPH + 15 H+ + Acetoacetyl-ACP + 7 Malonyl-acyl-carrierprotein- → 8 H2O + 16 NADP + 7 CO2 + 7 ACP + Octadecanoyl-ACP | cytosol | - | - | -
rxn08088_c: 1-octadecanoyl-sn-glycerol 3-phosphate O-acyltransferase (n-C18:0) | 1-octadecanoyl-sn-glycerol 3-phosphate + Octadecanoyl-ACP + 2 H+ → 1,2-dioctadecanoyl-sn-glycerol 3-phosphate + ACP | cytosol | 2.3.1.51 | - | -
rxn08311_c: CDP-diacylglycerol synthetase (n-C18:0) | 1,2-dioctadecanoyl-sn-glycerol 3-phosphate + CTP → CDP-1,2-dioctadecanoylglycerol + PPi + H+ | cytosol | 2.7.7.41 | - | -
rxn09113_c: Phosphatidylglycerol synthase (n-C18:0) | Glycerol-3-phosphate + CDP-1,2-dioctadecanoylglycerol → Phosphatidylglycerophosphate dioctadecanoyl + CMP | cytosol | 2.7.8.5 | - | -
rxn09106_c: phosphatidylglycerol phosphate phosphatase (n-C18:0) | H2O + Phosphatidylglycerophosphate dioctadecanoyl → Phosphatidylglycerol dioctadecanoyl + Phosphate + H+ | cytosol | 3.1.3.27 | - | -
rxn08551_c: glycerol-3-phosphate acyltransferase (C18:0) | H+ + Glycerol-3-phosphate + Octadecanoyl-ACP → ACP + 1-octadecanoyl-sn-glycerol 3-phosphate | cytosol | 2.3.1.15 | - | -
rxn08547_c: glycerol-3-phosphate acyltransferase (C14:0) | Glycerol-3-phosphate + Myristoyl-ACP → ACP + 1-tetradecanoyl-sn-glycerol 3-phosphate | cytosol | 2.3.1.15 | - | -
rxn08084_c: 1-tetradecanoyl-sn-glycerol 3-phosphate O-acyltransferase (n-C14:0) | 1-tetradecanoyl-sn-glycerol 3-phosphate + H+ + Myristoyl-ACP → 1,2-ditetradecanoyl-sn-glycerol 3-phosphate + ACP | cytosol | 2.3.1.51 | - | -
rxn08307_c: CDP-diacylglycerol synthetase (n-C14:0) | CTP + 1,2-ditetradecanoyl-sn-glycerol 3-phosphate → CDP-1,2-ditetradecanoylglycerol + PPi + H+ | cytosol | 2.7.7.41 | - | -
rxn09109_c: Phosphatidylglycerol synthase (n-C14:0) | Glycerol-3-phosphate + CDP-1,2-ditetradecanoylglycerol → Phosphatidylglycerophosphate ditetradecanoyl + CMP | cytosol | 2.7.8.5 | - | -
rxn09063_c: Phosphatidate phosphatase (n-C14:0) | H2O + 1,2-ditetradecanoyl-sn-glycerol 3-phosphate → Phosphate + H+ + 1,2-Diacyl-sn-glycerol ditetradecanoyl | cytosol | 3.1.3.4 | - | -
rxn10281_c: myristoyl-UDP-glucosyltransferase (monoglucosyl) | 1,2-Diacyl-sn-glycerol ditetradecanoyl + UDP-glucose → Monoglucosyl-1,2 dimyristoylglycerol + UDP | cytosol | - | - | -
rxn10272_c: myristoyl-UDP-glucosyltransferase (diglucosyl) | UDP-glucose + Monoglucosyl-1,2 dimyristoylglycerol → Diglucosyl-1,2 dimyristoylglycerol + UDP | cytosol | - | - | -
rxn10095_c: 4-amino-2-methyl-5-phosphomethylpyrimidine synthetase | H2O + AIR → 2 Formate + 4 H+ + 4-Amino-5-phosphomethyl-2-methylpyrimidine | cytosol | - | - | -
rxn34705_c: Acetyl-Coa Carboxylase (Biotin-Dependent) | Carboxybiotin-carboxyl-carrier protein + Acetyl-CoA ⇌ Malonyl-CoA + Holo-[carboxylase] | cytosol | 6.4.1.2 | ful:C4N20_02750 or fva:FV113G1_07100 | -
rxn34708_c: biotin carboxylase | ATP + H2CO3 + Holo-[carboxylase] ⇌ ADP + Phosphate + H+ + Carboxybiotin-carboxyl-carrier protein | cytosol | 6.3.4.14 | ful:C4N20_09255 | -